One subsystem of 338188.169 (emmamglass/ProbioticsAndWomensHealth), a genome-scale metabolic model of Bacteroides finegoldii: 4 reactions and 3 genes.
The model file names no subsystems; reactions are grouped by the subsystem or pathway that their identifiers have in BiGG, VMH, KEGG or MetaCyc, so a group may be only a fragment of its pathway.
Identifiers like bfb:VU15_18020 are KEGG genes, often of other species, which seem to stand in for this genome's matching genes.

1. 3-Fumarylpyruvate Fumarylhydrolase, EC 3.7.1.-, 3.7.1.20, 3.7.1.5
   3-Fumarylpyruvate + H2O -> Pyruvate + H+ + Fumarate  (cytosol)
   Genes: bfb:VU15_18020

2. 3-Hydroxyphenylacetate,NADH:oxygen oxidoreductase (3-hydroxylating), EC 1.14.13.3, 1.14.14.9
   3-Hydroxyphenylacetate + NADH + O2 + H+ -> Homoprotocatechuate + H2O + NAD  (cytosol)
   Genes: psil:PMA3_18105

3. 4-hydroxyphenylacetate,NADH:oxygen oxidoreductase (3-hydroxylating), EC 1.14.13.3, 1.14.14.9
   4-Hydroxyphenylacetate + NADH + O2 + H+ -> Homoprotocatechuate + H2O + NAD  (cytosol)
   Genes: psil:PMA3_18105

4. 3,4-Dihydroxyphenylglycolaldehyde Reductase, EC 1.1.1.1
   3,4-Dihydroxymandelaldehyde + NADH + H+ <-> 3,4-Dihydroxyphenylethyleneglycol + NAD  (cytosol)
   Genes: bfr:BF1290

Subsystem: Tyrosine metabolism